One subsystem of Pseudomonas_A_stutzeri_MAG_01_testmultiplegenomes (TheMEMOLab/SalmonMicrobialGenomeAtlas_SMGA), a genome-scale metabolic model of an organism or community that the file does not name: 22 reactions and 31 genes.

1. Sedoheptulose 1,7-bisphosphate D-glyceraldehyde-3-phosphate-lyase, EC 4.1.2, 4.1.2.13
   Sedoheptulose 1,7-bisphosphate <-> Dihydroxyacetone phosphate + D-Erythrose 4-phosphate  (cytosol)
   Genes: Pseudomonas_A_stutzeri_MAG_01__testmultiplegenomes.RAST.CDS.553

2. Transaldolase, EC 2.2.1.2
   Glyceraldehyde 3-phosphate + Sedoheptulose 7-phosphate <-> D-Erythrose 4-phosphate + D-Fructose 6-phosphate  (cytosol)
   Genes: Pseudomonas_A_stutzeri_MAG_01__testmultiplegenomes.RAST.CDS.2424

3. Transketolase, EC 2.2.1.1
   D-Erythrose 4-phosphate + D-xylulose 5-phosphate(2-) <-> D-Fructose 6-phosphate + Glyceraldehyde 3-phosphate  (cytosol)
   Genes: Pseudomonas_A_stutzeri_MAG_01__testmultiplegenomes.RAST.CDS.558

4. 2-Deoxy-D-ribose-5-phosphate acetaldehyde-lyase
   2-deoxy-D-ribose 5-phosphate(2-) <-> Acetaldehyde + Glyceraldehyde 3-phosphate  (cytosol)
   Genes: Pseudomonas_A_stutzeri_MAG_01__testmultiplegenomes.RAST.CDS.581

5. 2-dehydro-3-deoxy-D-gluconate-6-phosphate
   2-Dehydro-3-deoxy-D-gluconate 6-phosphate <-> Glyceraldehyde 3-phosphate + Pyruvate  (cytosol)
   Genes: Pseudomonas_A_stutzeri_MAG_01__testmultiplegenomes.RAST.CDS.403 or Pseudomonas_A_stutzeri_MAG_01__testmultiplegenomes.RAST.CDS.625

6. Transketolase, EC 2.2.1.1
   alpha-D-Ribose 5-phosphate + D-xylulose 5-phosphate(2-) <-> Glyceraldehyde 3-phosphate + Sedoheptulose 7-phosphate  (cytosol)
   Genes: Pseudomonas_A_stutzeri_MAG_01__testmultiplegenomes.RAST.CDS.558

7. Glucose 6-Phosphate Dehydrogenase, EC 1.1.1.363, 1.1.1.49
   D-Glucose 6-phosphate + Nicotinamide adenine dinucleotide phosphate <-> 6-phospho-D-glucono-1,5-lactone + proton + Nicotinamide adenine dinucleotide phosphate - reduced  (cytosol)
   Genes: Pseudomonas_A_stutzeri_MAG_01__testmultiplegenomes.RAST.CDS.765 or Pseudomonas_A_stutzeri_MAG_01__testmultiplegenomes.RAST.CDS.405 or Pseudomonas_A_stutzeri_MAG_01__testmultiplegenomes.RAST.CDS.627

8. 6-Phosphogluconolactonase, EC 3.1.1.31
   6-phospho-D-glucono-1,5-lactone + Water -> 6-Phospho-D-gluconate + proton  (cytosol)
   Genes: Pseudomonas_A_stutzeri_MAG_01__testmultiplegenomes.RAST.CDS.626 or Pseudomonas_A_stutzeri_MAG_01__testmultiplegenomes.RAST.CDS.404

9. 6-phosphogluconate dehydratase, EC 4.2.1.12
   6-Phospho-D-gluconate -> 2-Dehydro-3-deoxy-D-gluconate 6-phosphate + Water  (cytosol)
   Genes: Pseudomonas_A_stutzeri_MAG_01__testmultiplegenomes.RAST.CDS.408 or Pseudomonas_A_stutzeri_MAG_01__testmultiplegenomes.RAST.CDS.16 or Pseudomonas_A_stutzeri_MAG_01__testmultiplegenomes.RAST.CDS.3954

10. Glucose dehydrogenase (ubiquinone-8 as acceptor)
   D-glucose [extracellular space] + Water [extracellular space] + Ubiquinone-8 [cytosol] -> D-gluconate [extracellular space] + proton [extracellular space] + Ubiquinol-8 [cytosol]
   Genes: Pseudomonas_A_stutzeri_MAG_01__testmultiplegenomes.RAST.CDS.4564 or (Pseudomonas_A_stutzeri_MAG_01__testmultiplegenomes.RAST.CDS.4565 or Pseudomonas_A_stutzeri_MAG_01__testmultiplegenomes.RAST.CDS.65 or Pseudomonas_A_stutzeri_MAG_01__testmultiplegenomes.RAST.CDS.1862)

11. beta-D-Glucose:NAD+ 1-oxoreductase
   beta D-glucose + Nicotinamide adenine dinucleotide <-> Gluconolactone + proton + Nicotinamide adenine dinucleotide - reduced  (cytosol)
   Genes: Pseudomonas_A_stutzeri_MAG_01__testmultiplegenomes.RAST.CDS.3626

12. D-Glucono-1,5-lactone lactonohydrolase
   Gluconolactone + Water <-> D-gluconate + proton  (cytosol)
   Genes: Pseudomonas_A_stutzeri_MAG_01__testmultiplegenomes.RAST.CDS.524 or Pseudomonas_A_stutzeri_MAG_01__testmultiplegenomes.RAST.CDS.3047

13. gluconokinase, EC 2.7.1.12
   ATP + D-gluconate -> 6-Phospho-D-gluconate + ADP + proton  (cytosol)
   Genes: Pseudomonas_A_stutzeri_MAG_01__testmultiplegenomes.RAST.CDS.1236

14. beta-D-Glucose:NADP+ 1-oxoreductase
   beta D-glucose + Nicotinamide adenine dinucleotide phosphate <-> Gluconolactone + proton + Nicotinamide adenine dinucleotide phosphate - reduced  (cytosol)
   Genes: Pseudomonas_A_stutzeri_MAG_01__testmultiplegenomes.RAST.CDS.3626

15. Phosphopentomutase, EC 5.4.2, 5.4.2.2, 5.4.2.7
   alpha-D-Ribose 1-phosphate <-> alpha-D-Ribose 5-phosphate  (cytosol)
   Genes: Pseudomonas_A_stutzeri_MAG_01__testmultiplegenomes.RAST.CDS.579

16. Phosphoribosylpyrophosphate Synthetase, EC 2.7.6.1
   ATP + alpha-D-Ribose 5-phosphate <-> AMP + proton + 5-Phospho-alpha-D-ribose 1-diphosphate  (cytosol)
   Genes: Pseudomonas_A_stutzeri_MAG_01__testmultiplegenomes.RAST.CDS.2273 or Pseudomonas_A_stutzeri_MAG_01__testmultiplegenomes.RAST.CDS.356 or Pseudomonas_A_stutzeri_MAG_01__testmultiplegenomes.RAST.CDS.270

17. Ribose-5-Phosphate Isomerase, EC 5.3.1.6
   alpha-D-Ribose 5-phosphate <-> D-ribulose 5-phosphate(2-)  (cytosol)
   Genes: Pseudomonas_A_stutzeri_MAG_01__testmultiplegenomes.RAST.CDS.2747

18. Ribulose 5-Phosphate 3-Epimerase, EC 5.1.3.1
   D-ribulose 5-phosphate(2-) <-> D-xylulose 5-phosphate(2-)  (cytosol)
   Genes: Pseudomonas_A_stutzeri_MAG_01__testmultiplegenomes.RAST.CDS.4242

19. D-Xylulose 5-phosphate D-glyceraldehyde-3-phosphate-lyase
   hydrogenphosphate + D-xylulose 5-phosphate(2-) -> Acetyl phosphate + Glyceraldehyde 3-phosphate + Water  (cytosol)
   Genes: Pseudomonas_A_stutzeri_MAG_01__testmultiplegenomes.RAST.CDS.4626

20. ribose-1,5-bisphosphokinase, EC 2.7.4.23
   ATP + D-Ribose 1,5-bisphosphate -> ADP + 5-Phospho-alpha-D-ribose 1-diphosphate  (cytosol)
   Genes: Pseudomonas_A_stutzeri_MAG_01__testmultiplegenomes.RAST.CDS.1440

21. Xylulokinase, EC 2.7.1.17
   ATP + D-xylulose -> ADP + proton + D-xylulose 5-phosphate(2-)  (cytosol)
   Genes: Pseudomonas_A_stutzeri_MAG_01__testmultiplegenomes.RAST.CDS.1230

22. 2-Deoxy-D-Ribose 1-Phosphate 1, 5-Phosphomutase Ec:5.4.2.7
   2-Deoxy-D-ribose 1-phosphate <-> 2-deoxy-D-ribose 5-phosphate(2-)  (cytosol)
   Genes: Pseudomonas_A_stutzeri_MAG_01__testmultiplegenomes.RAST.CDS.579

Subsystem: Pentose phosphate pathway